Organism: Mus musculus
Category: Metabolic
Propagated by homology from PW038409

Summary
A triglyceride (TG, triacylglycerol, TAG, or triacylglyceride) is an ester derived from glycerol and three fatty acids. Triglycerides are the main constituents of body fat in humans and other animals, as well as vegetable fat. They are also present in the blood to enable the bidirectional transference of adipose fat and blood glucose from the liver, and are a major component of human skin oils (Wikipedia). De novo biosynthesis of triglycerides is also known as the phosphatidic acid pathway, and it is mainly associated with the liver and adipose tissue. All membrane-localized enzymes are coloured dark green in the image. First, dihydroxyacetone phosphate (or glycerone phosphate) from glycolysis is used by the cytosolic enzyme glycerol-3-phosphate dehydrogenase [NAD(+)] to synthesize sn-glycerol 3-phosphate. Second, the mitochondrial outer membrane enzyme glycerol-3-phosphate acyltransferase esterifies an acyl-group to the sn-1 position of sn-glycerol 3-phosphate to form 1-acyl-sn-glycerol 3-phosphate (lysophosphatidic acid or LPA). The next three steps are localized to the endoplasmic reticulum membrane. The enzyme 1-acyl-sn-glycerol-3-phosphate acyltransferase converts LPA into phosphatidic acid (1,2-diacyl-sn-glycerol 3-phosphate) by esterifying an acyl-group to the sn-2 position of the glycerol backbone. Next, magnesium-dependent phosphatidate phosphatase catalyzes the conversion of phosphatidic acid into diacylglycerol. Last, the enzyme diacylglycerol O-acyltransferase synthesizes triacylglycerol from diacylglycerol and a fatty acyl-CoA.

Proteins
Diacylglycerol O-acyltransferase 1 (Dgat1, Q9Z2A7); Glycerol-3-phosphate acyltransferase 1, mitochondrial (Gpam, Q61586); Phosphatidate phosphatase LPIN1 (Lpin1, Q91ZP3); 1-acyl-sn-glycerol-3-phosphate acyltransferase beta (Agpat2, Q8K3K7); Glycerol-3-phosphate dehydrogenase [NAD(+)], cytoplasmic (Gpd1, P13707)

Metabolites
Anteisopentacosanoyl-CoA; Coenzyme A; DG(8:0/a-25:0/0:0); Dihydroxyacetone phosphate; Glycerol 3-phosphate; Hydrogen Ion; Isotridecanoyl-CoA; LPA(8:0/0:0); NAD; NADH; Octanoyl-CoA; PA(8:0/a-25:0); Phosphate; TG(8:0/a-25:0/i-13:0); Water

Steps
1. NADH + Dihydroxyacetone phosphate + Hydrogen Ion => NAD + Glycerol 3-phosphate; catalysed by Glycerol-3-phosphate dehydrogenase [NAD(+)], cytoplasmic (Gpd1)
2. Octanoyl-CoA + Glycerol 3-phosphate => Coenzyme A + LPA(8:0/0:0); catalysed by Glycerol-3-phosphate acyltransferase 1, mitochondrial (Gpam)
3. Transport: LPA(8:0/0:0) [Mitochondrial Outer Membrane] => LPA(8:0/0:0) [Endoplasmic Reticulum Membrane]
4. LPA(8:0/0:0) + Anteisopentacosanoyl-CoA => Coenzyme A + PA(8:0/a-25:0); catalysed by 1-acyl-sn-glycerol-3-phosphate acyltransferase beta (Agpat2)
5. PA(8:0/a-25:0) + Water => DG(8:0/a-25:0/0:0) + Phosphate; catalysed by Phosphatidate phosphatase LPIN1 (Lpin1)
6. DG(8:0/a-25:0/0:0) + Isotridecanoyl-CoA => Coenzyme A + TG(8:0/a-25:0/i-13:0); catalysed by Diacylglycerol O-acyltransferase 1 (Dgat1)

Linked pathways
Glycolysis via Dihydroxyacetone phosphate

References
PMID 8944226

Pathway: De Novo Triacylglycerol Biosynthesis TG(8:0/a-25:0/i-13:0) (SMP0102966, PW104006)